One subsystem of cdm-EX_zn2_e1-no_metals_zincContext_Model (extrevaro/e-merlin), a genome-scale metabolic model of Pseudomonas putida KT2440: 10 reactions and 11 genes.
The model file names no subsystems; reactions are grouped by the subsystem or pathway that their identifiers have in BiGG, VMH, KEGG or MetaCyc, so a group may be only a fragment of its pathway.

reaction | equation | compartment | EC | gene rule | PMID
Alpha D rhamnosyltransferase  WbpZ  Pseudomonas specific | GDP D rhamnose + Undecaprenyl diphospho N-acetyl-glucosamine → GMP C10H12N5O8P + Rhamnosyl alpha 1 3 N acetyl glucosamine undecaprenyl diphosphate | cytosol | - | PP_1802 | -
Alpha D rhamnosyltransferase  WbpY  Pseudomonas specific | 2 GDP D rhamnose + Rhamnosyl alpha 1 3 N acetyl glucosamine undecaprenyl diphosphate → 3n Rhamnosyl alfa 1 3 N acetyl glucosamine undecaprenyl diphosphate + 2 GMP C10H12N5O8P | cytosol | - | PP_1801 | -
UDP D GlcNAc 4 6 dehydratase | UDP-N-acetyl-D-glucosamine → H2O + UDP 2 acetamido 2 6 dideoxy D xylo 4 hexulose | cytosol | - | PP_1805 | -
UDP 2 acetamido 2 6 dideoxy D xylo 4 hexulose | H+ + NADH + UDP 2 acetamido 2 6 dideoxy D xylo 4 hexulose → NAD+ + UDP 2 acetamido 2 deoxy D quinovose | cytosol | - | PP_1803 | -
UDP 2 acetamido 2 deoxy D quinovoseundecaprenylphosphate transferase | Undecaprenyl phosphate + UDP 2 acetamido 2 deoxy D quinovose → UMP C9H11N2O9P + Undecaprenyl diphospho 2 acetamido 2 deoxy D quinovose | cytosol | - | PP_1804 | -
O specific antigen  B band  Pputida transport via flipase | Undecaprenyl diphospho 2 acetamido 2 deoxy D quinovose [cytosol] → Undecaprenyl diphospho 2 acetamido 2 deoxy D quinovose [periplasm] | several | - | - | -
Pseudomonas LPS O antigen ligase  periplasm | Lipopolysaccharide core Pputida + Undecaprenyl diphospho 2 acetamido 2 deoxy D quinovose → H+ + Lipopolysacharide LPS from P putida KT2440 + Undecaprenyl diphosphate | periplasm | - | PP_4936 | -
P putida exopolysacharide LPS   transport via ABC system  periplasm to extracellular | ATP C10H12N5O13P3 [cytosol] + H2O [cytosol] + Lipopolysacharide LPS from P putida KT2440 [periplasm] → ADP C10H12N5O10P2 [cytosol] + H+ [cytosol] + Lipopolysacharide LPS from P putida KT2440 [extracellular space] + Phosphate [cytosol] | several | - | PP_0953 and PP_0954 and PP_0955 and PP_0982 and PP_0983 | -
UDP 2 acetamido 2 6 dideoxy D xylo 4 hexulose | H+ + NADPH + UDP 2 acetamido 2 6 dideoxy D xylo 4 hexulose → NADP+ + UDP 2 acetamido 2 deoxy D quinovose | cytosol | - | PP_1803 | -
Undecaprenol phosphate galactosephosphotransferase | Undecaprenyl phosphate + UDPgalactose → Undecaprenyl diphosphate galactose + UMP C9H11N2O9P | cytosol | - | PP_1804 | -

Genes: PP_4936, PP_0953, PP_0954, PP_0955, PP_0982, PP_0983, PP_1802, PP_1801, PP_1805, PP_1804, PP_1803

Subsystem: Cell Envelope Biosynthesis, O antigen Biosynthesis